# Metabolic pathways - Mycolicibacterium smegmatis INHR1 (part 5 of 10)
KEGG pathway msn01100
Organism: Mycolicibacterium smegmatis INHR1 (Prokaryotes > Bacteria > Actinomycetota > Mycolicibacterium)
Derived from the reference map by orthology, which does not show that the pathway is active here.

[Methionine biosynthesis, aspartate => homoserine => methionine (module M00017, partly present)]
Step 4: L-Homoserine <=> O-Succinyl-L-homoserine. Succinyl-CoA + L-Homoserine <=> CoA + O-Succinyl-L-homoserine (R01777, EC 2.3.1.46). Catalysed by homoserine O-acetyltransferase/O-succinyltransferase: LI99_08250, LI99_33465.
Step 5: O-Succinyl-L-homoserine <=> L-Cystathionine. O-Succinyl-L-homoserine + L-Cysteine <=> L-Cystathionine + Succinate (R03260, EC 2.5.1.48). Catalysed by cystathionine gamma-synthase: LI99_26045.
Step 6: From the product of step 3: L-Homoserine <=> O-Phospho-L-homoserine. Reaction R01771 (LI99_24505), as in step 4 of module M00018.
Step 7: O-Phospho-L-homoserine <=> L-Cystathionine. Reaction R13363. No gene is listed for this step.
Step 8: L-Cystathionine <=> L-Homocysteine. Reaction R01286. No gene is listed for this step.
Step 9: L-Homocysteine <=> L-Methionine. 5-Methyltetrahydrofolate + L-Homocysteine <=> Tetrahydrofolate + L-Methionine (R00946, EC 2.1.1.13). Catalysed by 5-methyltetrahydrofolate--homocysteine methyltransferase: LI99_20755. Alternatively: 5-Methyltetrahydropteroyltri-L-glutamate + L-Homocysteine <=> Tetrahydropteroyltri-L-glutamate + L-Methionine (R04405, EC 2.1.1.14). Catalysed by 5-methyltetrahydropteroyltriglutamate--homocysteine methyltransferase: LI99_32815.

[Heme biosynthesis, plants and bacteria, glutamate => heme (module M00121, partly present)]
Step 1: L-Glutamate <=> L-Glutamyl-tRNA(Glu). tRNA(Glu) + L-Glutamate + ATP <=> L-Glutamyl-tRNA(Glu) + Diphosphate + AMP (R05578, EC 6.1.1.17). Catalysed by glutamyl-tRNA synthetase: LI99_11850, LI99_31180.
Step 2: L-Glutamyl-tRNA(Glu) <=> (S)-4-Amino-5-oxopentanoate. Reaction R04109 (LI99_04720), as in step 1 of module M00926.
Step 3: (S)-4-Amino-5-oxopentanoate <=> 5-Aminolevulinate. Reaction R02272 (LI99_03280, LI99_04800, LI99_29530), as in step 2 of module M00926.
Step 4: 5-Aminolevulinate <=> Porphobilinogen. Reaction R00036 (LI99_04735), as in step 3 of module M00926.
Step 5: Porphobilinogen <=> Hydroxymethylbilane. Reaction R00084 (LI99_04725), as in step 4 of module M00926.
Step 6: Hydroxymethylbilane <=> Uroporphyrinogen III. Reaction R03165 (LI99_02145), as in step 5 of module M00926.
Step 7: Uroporphyrinogen III <=> Coproporphyrinogen III. Reaction R03197 (LI99_13825), as in step 6 of module M00926.
Step 8: Coproporphyrinogen III <=> Protoporphyrinogen IX. Reaction R03220 or R06895. No gene is listed for this step.
Step 9: Protoporphyrinogen IX <=> Protoporphyrin. Protoporphyrinogen IX + 3 Oxygen <=> Protoporphyrin + 3 Hydrogen peroxide (R03222, EC 1.3.3.4). Catalysed by protoporphyrinogen/coproporphyrinogen III oxidase: LI99_13830.
Step 10: Protoporphyrin <=> Heme. Protoporphyrin + Fe2+ <=> Heme + 2 H+ (R00310, EC 4.98.1.1). Catalysed by protoporphyrin/coproporphyrin ferrochelatase: LI99_15680.

[Riboflavin biosynthesis, plants and bacteria, GTP => riboflavin/FMN/FAD (module M00125, partly present)]
Step 1: GTP <=> 2,5-Diamino-6-(5-phospho-D-ribosylamino)pyrimidin-4(3H)-one. GTP + 4 H2O <=> Formate + 2,5-Diamino-6-(5-phospho-D-ribosylamino)pyrimidin-4(3H)-one + 2 Orthophosphate (R00425, EC 3.5.4.25). Catalysed by 3,4-dihydroxy 2-butanone 4-phosphate synthase / GTP cyclohydrolase II: LI99_15290.
Step 2: 2,5-Diamino-6-(5-phospho-D-ribosylamino)pyrimidin-4(3H)-one <=> 5-Amino-6-(5'-phosphoribosylamino)uracil. 2,5-Diamino-6-(5-phospho-D-ribosylamino)pyrimidin-4(3H)-one + H2O <=> 5-Amino-6-(5'-phosphoribosylamino)uracil + Ammonia (R03459, EC 3.5.4.26). Catalysed by diaminohydroxyphosphoribosylaminopyrimidine deaminase / 5-amino-6-(5-phosphoribosylamino)uracil reductase: LI99_15265.
Step 3: 5-Amino-6-(5'-phosphoribosylamino)uracil <=> 5-Amino-6-(5'-phospho-D-ribitylamino)uracil. 5-Amino-6-(5'-phospho-D-ribitylamino)uracil + NADP+ <=> 5-Amino-6-(5'-phosphoribosylamino)uracil + NADPH + H+ (R03458, EC 1.1.1.193). Catalysed by diaminohydroxyphosphoribosylaminopyrimidine deaminase / 5-amino-6-(5-phosphoribosylamino)uracil reductase: LI99_15265.
Step 4: 5-Amino-6-(5'-phospho-D-ribitylamino)uracil <=> 5-Amino-6-(1-D-ribitylamino)uracil. Reaction R07280. No gene is listed for this step.
Step 5: New starting compound: D-Ribulose 5-phosphate <=> L-3,4-Dihydroxybutan-2-one 4-phosphate. D-Ribulose 5-phosphate <=> L-3,4-Dihydroxybutan-2-one 4-phosphate + Formate (R07281, EC 4.1.99.12). Catalysed by 3,4-dihydroxy 2-butanone 4-phosphate synthase / GTP cyclohydrolase II: LI99_15290.
Step 6: 5-Amino-6-(1-D-ribitylamino)uracil + L-3,4-Dihydroxybutan-2-one 4-phosphate <=> 6,7-Dimethyl-8-(D-ribityl)lumazine. 5-Amino-6-(1-D-ribitylamino)uracil + L-3,4-Dihydroxybutan-2-one 4-phosphate <=> 6,7-Dimethyl-8-(D-ribityl)lumazine + 2 H2O + Orthophosphate (R04457, EC 2.5.1.78). Catalysed by 6,7-dimethyl-8-ribityllumazine synthase: LI99_15295, LI99_32620.
Step 7: 6,7-Dimethyl-8-(D-ribityl)lumazine <=> Riboflavin. 2 6,7-Dimethyl-8-(D-ribityl)lumazine <=> Riboflavin + 5-Amino-6-(1-D-ribitylamino)uracil (R00066, EC 2.5.1.9). Catalysed by riboflavin synthase: LI99_15285.
Step 8: Riboflavin <=> FMN. ATP + Riboflavin <=> ADP + FMN (R00549, EC 2.7.1.26). Catalysed by riboflavin kinase / FMN adenylyltransferase: LI99_13205.
Step 9: FMN <=> FAD. ATP + FMN <=> Diphosphate + FAD (R00161, EC 2.7.7.2). Catalysed by riboflavin kinase / FMN adenylyltransferase: LI99_13205.

[Leucine degradation, leucine => acetoacetate + acetyl-CoA (module M00036, partly present)]
Step 1: L-Leucine <=> 4-Methyl-2-oxopentanoate. L-Leucine + 2-Oxoglutarate <=> 4-Methyl-2-oxopentanoate + L-Glutamate (R01090, EC 2.6.1.42). Catalysed by branched-chain amino acid aminotransferase: LI99_21205.
Step 2: 4-Methyl-2-oxopentanoate + Enzyme N6-(lipoyl)lysine => [Dihydrolipoyllysine-residue (2-methylpropanoyl)transferase] S-(3-methylbutanoyl)dihydrolipoyllysine. 4-Methyl-2-oxopentanoate + Thiamin diphosphate <=> 3-Methyl-1-hydroxybutyl-ThPP + CO2 (R07601, EC 1.2.4.4). Catalysed by 2-oxoisovalerate dehydrogenase E1 component subunit alpha: LI99_23305; 2-oxoisovalerate dehydrogenase E1 component subunit beta: LI99_23300; 2-oxoisovalerate dehydrogenase E1 component: LI99_12280. Then: 3-Methyl-1-hydroxybutyl-ThPP + Enzyme N6-(lipoyl)lysine <=> [Dihydrolipoyllysine-residue (2-methylpropanoyl)transferase] S-(3-methylbutanoyl)dihydrolipoyllysine + Thiamin diphosphate (R07602, EC 1.2.4.4). Catalysed by 2-oxoisovalerate dehydrogenase E1 component subunit alpha: LI99_23305; 2-oxoisovalerate dehydrogenase E1 component subunit beta: LI99_23300; 2-oxoisovalerate dehydrogenase E1 component: LI99_12280.
Step 3: [Dihydrolipoyllysine-residue (2-methylpropanoyl)transferase] S-(3-methylbutanoyl)dihydrolipoyllysine <=> 3-Methylbutanoyl-CoA + Enzyme N6-(dihydrolipoyl)lysine. 3-Methylbutanoyl-CoA + Enzyme N6-(dihydrolipoyl)lysine <=> CoA + [Dihydrolipoyllysine-residue (2-methylpropanoyl)transferase] S-(3-methylbutanoyl)dihydrolipoyllysine (R04097, EC 2.3.1.168). Catalysed by 2-oxoisovalerate dehydrogenase E2 component (dihydrolipoyl transacylase): LI99_23295.
Step 4: Enzyme N6-(dihydrolipoyl)lysine <=> Enzyme N6-(lipoyl)lysine. Reaction R07618 (LI99_04490), as in step 6 of module M00009.
Step 5: From the product of step 3: 3-Methylbutanoyl-CoA <=> 3-Methylcrotonyl-CoA. 3-Methylbutanoyl-CoA + FAD <=> 3-Methylcrotonyl-CoA + FADH2 (R04095, EC 1.3.8.7). Catalysed by acyl-CoA dehydrogenase: LI99_00515, LI99_02630, LI99_03310, LI99_10320, LI99_10370, LI99_14320, LI99_16890, LI99_20215, LI99_23875, LI99_23905, LI99_23925, LI99_27145.
Step 6: 3-Methylcrotonyl-CoA <=> 3-Methylglutaconyl-CoA. ATP + 3-Methylcrotonyl-CoA + HCO3- <=> ADP + Orthophosphate + 3-Methylglutaconyl-CoA (R04138, EC 6.4.1.4). Catalysed by 3-methylcrotonyl-CoA carboxylase alpha subunit: LI99_23330; 3-methylcrotonyl-CoA carboxylase beta subunit: LI99_23335.
Step 7: 3-Methylglutaconyl-CoA <=> (S)-3-Hydroxy-3-methylglutaryl-CoA. Reaction R02085. No gene is listed for this step.
Step 8: (S)-3-Hydroxy-3-methylglutaryl-CoA <=> Acetoacetate. (S)-3-Hydroxy-3-methylglutaryl-CoA <=> Acetyl-CoA + Acetoacetate (R01360, EC 4.1.3.4). Catalysed by hydroxymethylglutaryl-CoA lyase: LI99_10095, LI99_10330.

[Menaquinone biosynthesis, chorismate (+ polyprenyl-PP) => menaquinol (module M00116, partly present)]
Step 1: Chorismate <=> Isochorismate (R01717, EC 5.4.4.2). Catalysed by isochorismate synthase: LI99_09610.
Step 2: Isochorismate <=> 2-Succinyl-5-enolpyruvyl-6-hydroxy-3-cyclohexene-1-carboxylate. Isochorismate + 2-Oxoglutarate <=> 2-Succinyl-5-enolpyruvyl-6-hydroxy-3-cyclohexene-1-carboxylate + CO2 (R08165, EC 2.2.1.9). Catalysed by 2-succinyl-5-enolpyruvyl-6-hydroxy-3-cyclohexene-1-carboxylate synthase: LI99_05515.
Step 3: 2-Succinyl-5-enolpyruvyl-6-hydroxy-3-cyclohexene-1-carboxylate <=> (1R,6R)-6-Hydroxy-2-succinylcyclohexa-2,4-diene-1-carboxylate. Reaction R08166. No gene is listed for this step.
Step 4: (1R,6R)-6-Hydroxy-2-succinylcyclohexa-2,4-diene-1-carboxylate <=> 2-Succinylbenzoate. 2-Succinylbenzoate + H2O <=> (1R,6R)-6-Hydroxy-2-succinylcyclohexa-2,4-diene-1-carboxylate (R04031, EC 4.2.1.113). Catalysed by o-succinylbenzoate synthase: LI99_05485, LI99_17325.
Step 5: 2-Succinylbenzoate <=> 2-Succinylbenzoyl-CoA. ATP + 2-Succinylbenzoate + CoA <=> AMP + Diphosphate + 2-Succinylbenzoyl-CoA (R04030, EC 6.2.1.26). Catalysed by o-succinylbenzoate---CoA ligase: LI99_05275.
Step 6: 2-Succinylbenzoyl-CoA <=> 1,4-Dihydroxy-2-naphthoyl-CoA. 2-Succinylbenzoyl-CoA <=> 1,4-Dihydroxy-2-naphthoyl-CoA + H2O (R07263, EC 4.1.3.36). Catalysed by naphthoate synthase: LI99_05340, LI99_20410.
Step 7: 1,4-Dihydroxy-2-naphthoyl-CoA <=> 1,4-Dihydroxy-2-naphthoate. 1,4-Dihydroxy-2-naphthoyl-CoA + H2O <=> 1,4-Dihydroxy-2-naphthoate + CoA (R07262, EC 3.1.2.28). Catalysed by 1,4-dihydroxy-2-naphthoyl-CoA hydrolase: LI99_18045.
Step 8: 1,4-Dihydroxy-2-naphthoate + all-trans-Polyprenyl diphosphate <=> Demethylmenaquinol. all-trans-Polyprenyl diphosphate + 1,4-Dihydroxy-2-naphthoate <=> Demethylmenaquinol + Diphosphate + CO2 (R10757, EC 2.5.1.74). Catalysed by 1,4-dihydroxy-2-naphthoate polyprenyltransferase: LI99_04895.
Step 9: Demethylmenaquinol <=> Menaquinol. Demethylmenaquinol + S-Adenosyl-L-methionine <=> Menaquinol + S-Adenosyl-L-homocysteine (R09736, EC 2.1.1.163). Catalysed by demethylmenaquinone methyltransferase / 2-methoxy-6-polyprenyl-1,4-benzoquinol methylase: LI99_05545.

[Tryptophan biosynthesis, chorismate => tryptophan (module M00023, partly present)]
Step 1: Chorismate <=> Anthranilate. Chorismate + Ammonia <=> Anthranilate + Pyruvate + H2O (R00985, EC 4.1.3.27). Catalysed by anthranilate synthase component I: LI99_16000. Alternatively: Chorismate + L-Glutamine <=> Anthranilate + Pyruvate + L-Glutamate (R00986, EC 4.1.3.27). Catalysed by anthranilate synthase component I: LI99_16000.
Step 2: Anthranilate <=> N-(5-Phospho-D-ribosyl)anthranilate. N-(5-Phospho-D-ribosyl)anthranilate + Diphosphate <=> Anthranilate + 5-Phospho-alpha-D-ribose 1-diphosphate (R01073, EC 2.4.2.18). Catalysed by anthranilate phosphoribosyltransferase: LI99_21120.
Step 3: N-(5-Phospho-D-ribosyl)anthranilate <=> 1-(2-Carboxyphenylamino)-1-deoxy-D-ribulose 5-phosphate (R03509, EC 5.3.1.24). Catalysed by phosphoribosyl isomerase A: LI99_15960.
Step 4: 1-(2-Carboxyphenylamino)-1-deoxy-D-ribulose 5-phosphate <=> Indoleglycerol phosphate. 1-(2-Carboxyphenylamino)-1-deoxy-D-ribulose 5-phosphate <=> Indoleglycerol phosphate + CO2 + H2O (R03508, EC 4.1.1.48). Catalysed by indole-3-glycerol phosphate synthase: LI99_16010.
Step 5: Indoleglycerol phosphate <=> L-Tryptophan. L-Serine + Indoleglycerol phosphate <=> L-Tryptophan + D-Glyceraldehyde 3-phosphate + H2O (R02722, EC 4.2.1.20). Catalysed by tryptophan synthase alpha chain: LI99_16020; tryptophan synthase beta chain: LI99_16015; tryptophan synthase beta chain: LI99_16450.

[De novo pyrimidine biosynthesis, glutamine (+ PRPP) => UMP (module M00051, partly present)]
Step 1: L-Glutamine <=> Carbamoyl phosphate. Reaction R00575 (carB, LI99_15165), as in step 2 of module M00978.
Step 2: Carbamoyl phosphate <=> N-Carbamoyl-L-aspartate. Carbamoyl phosphate + L-Aspartate <=> Orthophosphate + N-Carbamoyl-L-aspartate (R01397, EC 2.1.3.2). Catalysed by aspartate carbamoyltransferase catalytic subunit: LI99_15150.
Step 3: N-Carbamoyl-L-aspartate <=> (S)-Dihydroorotate. (S)-Dihydroorotate + H2O <=> N-Carbamoyl-L-aspartate (R01993, EC 3.5.2.3). Catalysed by dihydroorotase: pyrC (LI99_15155).
Step 4: (S)-Dihydroorotate <=> Orotate. (S)-Dihydroorotate + Quinone <=> Orotate + Hydroquinone (R01868, EC 1.3.5.2). Catalysed by dihydroorotate dehydrogenase: LI99_20820.
Step 5: Orotate + 5-Phospho-alpha-D-ribose 1-diphosphate <=> Orotidine 5'-phosphate. Orotidine 5'-phosphate + Diphosphate <=> Orotate + 5-Phospho-alpha-D-ribose 1-diphosphate (R01870, EC 2.4.2.10). Catalysed by orotate phosphoribosyltransferase: LI99_32235.
Step 6: Orotidine 5'-phosphate <=> UMP. Orotidine 5'-phosphate <=> UMP + CO2 (R00965, EC 4.1.1.23). Catalysed by orotidine-5'-phosphate decarboxylase: LI99_15175.

[F420 biosynthesis, archaea (module M00378, partly present)]
Step 1: 5-Amino-6-(1-D-ribitylamino)uracil <=> 5-Amino-5-(4-hydroxybenzyl)-6-(D-ribitylimino)-5,6-dihydrouracil. 5-Amino-6-(1-D-ribitylamino)uracil + L-Tyrosine + S-Adenosyl-L-methionine <=> 5-Amino-5-(4-hydroxybenzyl)-6-(D-ribitylimino)-5,6-dihydrouracil + Iminoglycine + L-Methionine + 5'-Deoxyadenosine (R12161, EC 2.5.1.147). Catalysed by FO synthase: fbiC (LI99_25355).
Step 2: 5-Amino-5-(4-hydroxybenzyl)-6-(D-ribitylimino)-5,6-dihydrouracil <=> 7,8-Didemethyl-8-hydroxy-5-deazariboflavin. 5-Amino-5-(4-hydroxybenzyl)-6-(D-ribitylimino)-5,6-dihydrouracil + S-Adenosyl-L-methionine <=> 7,8-Didemethyl-8-hydroxy-5-deazariboflavin + Ammonia + L-Methionine + 5'-Deoxyadenosine (R12162, EC 4.3.1.32). Catalysed by FO synthase: fbiC.
Step 3: New starting compound: (2S)-2-Phospholactate <=> (2S)-Lactyl-2-diphospho-5'-guanosine. (2S)-2-Phospholactate + GTP <=> (2S)-Lactyl-2-diphospho-5'-guanosine + Diphosphate (R09397, EC 2.7.7.68). Catalysed by 2-phospho-L-lactate/phosphoenolpyruvate guanylyltransferase: LI99_11895.
Step 4: (2S)-Lactyl-2-diphospho-5'-guanosine + 7,8-Didemethyl-8-hydroxy-5-deazariboflavin <=> Coenzyme F420-0. 7,8-Didemethyl-8-hydroxy-5-deazariboflavin + (2S)-Lactyl-2-diphospho-5'-guanosine <=> Coenzyme F420-0 + GMP (R09398, EC 2.7.8.28). Catalysed by LPPG:FO 2-phospho-L-lactate transferase: LI99_09125.
Step 5: Coenzyme F420-0 <=> Coenzyme F420-1. Coenzyme F420-0 + GTP + L-Glutamate <=> Coenzyme F420-1 + GDP + Orthophosphate (R09399, EC 6.3.2.31). Catalysed by dehydro coenzyme F420 reductase / coenzyme F420-0:L-glutamate ligase / coenzyme F420-1:gamma-L-glutamate ligase: LI99_09120.
Step 6: Coenzyme F420-1 <=> Coenzyme F420. Coenzyme F420-1 + GTP + L-Glutamate <=> Coenzyme F420 + GDP + Orthophosphate (R09400, EC 6.3.2.34). Catalysed by dehydro coenzyme F420 reductase / coenzyme F420-0:L-glutamate ligase / coenzyme F420-1:gamma-L-glutamate ligase: LI99_09120.

[Xylene degradation, xylene => methylbenzoate (module M00537, partly present)]
Step 1: p-Xylene <=> 4-Methylbenzyl alcohol. Reaction R05288. No gene is listed for this step.
Step 2: 4-Methylbenzyl alcohol <=> p-Tolualdehyde. 4-Methylbenzyl alcohol + NAD+ <=> p-Tolualdehyde + NADH + H+ (R05282, EC 1.1.1.90). Catalysed by aryl-alcohol dehydrogenase: LI99_10140, LI99_20055.
Step 3: p-Tolualdehyde <=> Toluate. p-Tolualdehyde + NADP+ + H2O <=> Toluate + NADPH + H+ (R05289, EC 1.2.1.28). Catalysed by benzaldehyde dehydrogenase (NAD): LI99_20655.
Step 4: New starting compound: o-Xylene <=> 2-Methylbenzyl alcohol. Reaction R05442. No gene is listed for this step.
Step 5: 2-Methylbenzyl alcohol <=> 2-Methylbenzaldehyde. 2-Methylbenzyl alcohol + NAD+ <=> 2-Methylbenzaldehyde + NADH + H+ (R05348, EC 1.1.1.90). Catalysed by aryl-alcohol dehydrogenase: LI99_10140, LI99_20055.
Step 6: 2-Methylbenzaldehyde <=> o-Toluate. 2-Methylbenzaldehyde + NADP+ + H2O <=> o-Toluate + NADPH + H+ (R05663, EC 1.2.1.28). Catalysed by benzaldehyde dehydrogenase (NAD): LI99_20655.
Step 7: New starting compound: m-Xylene <=> 3-Methylbenzyl alcohol. Reaction R05443. No gene is listed for this step.
Step 8: 3-Methylbenzyl alcohol <=> 3-Methylbenzaldehyde. 3-Methylbenzyl alcohol + NAD+ <=> 3-Methylbenzaldehyde + NADH + H+ (R05347, EC 1.1.1.90). Catalysed by aryl-alcohol dehydrogenase: LI99_10140, LI99_20055.
Step 9: 3-Methylbenzaldehyde <=> m-Methylbenzoate. 3-Methylbenzaldehyde + NADP+ + H2O <=> m-Methylbenzoate + NADPH + H+ (R05664, EC 1.2.1.28). Catalysed by benzaldehyde dehydrogenase (NAD): LI99_20655.

[Thiamine biosynthesis, prokaryotes, AIR (+ DXP/glycine) => TMP/TPP (module M00895, partly present)]
Step 1: Sulfur-carrier protein <=> Adenylyl-[sulfur-carrier protein]. Reaction R07459. No gene is listed for this step.
Step 2: Adenylyl-[sulfur-carrier protein] <=> Thiocarboxy-[sulfur-carrier protein]. Reaction R07461. No gene is listed for this step.
Step 3: New starting compound: Glycine <=> Iminoglycine. Glycine + Oxygen <=> Iminoglycine + Hydrogen peroxide (R07463, EC 1.4.3.19). Catalysed by glycine oxidase: LI99_03930.
Step 4: 1-Deoxy-D-xylulose 5-phosphate + Iminoglycine + Thiocarboxy-[sulfur-carrier protein] <=> 2-[(2R,5Z)-2-Carboxy-4-methylthiazol-5(2H)-ylidene]ethyl phosphate. 1-Deoxy-D-xylulose 5-phosphate + Iminoglycine + Thiocarboxy-[sulfur-carrier protein] <=> 2-[(2R,5Z)-2-Carboxy-4-methylthiazol-5(2H)-ylidene]ethyl phosphate + Sulfur-carrier protein + 2 H2O (R10247, EC 2.8.1.10). Catalysed by thiazole synthase: thiG (LI99_03940).
Step 5: 2-[(2R,5Z)-2-Carboxy-4-methylthiazol-5(2H)-ylidene]ethyl phosphate <=> 2-(2-Carboxy-4-methylthiazol-5-yl)ethyl phosphate. Reaction R09977. No gene is listed for this step.
Step 6: New starting compound: Aminoimidazole ribotide <=> 4-Amino-2-methyl-5-(phosphooxymethyl)pyrimidine. Aminoimidazole ribotide + S-Adenosyl-L-methionine <=> 4-Amino-2-methyl-5-(phosphooxymethyl)pyrimidine + 5'-Deoxyadenosine + L-Methionine + Formate + CO (R03472, EC 4.1.99.17). Catalysed by phosphomethylpyrimidine synthase: LI99_00750, LI99_04110.
Step 7: 4-Amino-2-methyl-5-(phosphooxymethyl)pyrimidine <=> 4-Amino-5-hydroxymethyl-2-methylpyrimidine diphosphate. ATP + 4-Amino-2-methyl-5-(phosphooxymethyl)pyrimidine <=> ADP + 4-Amino-5-hydroxymethyl-2-methylpyrimidine diphosphate (R04509, EC 2.7.4.7). Catalysed by hydroxymethylpyrimidine/phosphomethylpyrimidine kinase: LI99_04105.
Step 8: 4-Amino-5-hydroxymethyl-2-methylpyrimidine diphosphate + 2-(2-Carboxy-4-methylthiazol-5-yl)ethyl phosphate <=> Thiamin monophosphate. 4-Amino-5-hydroxymethyl-2-methylpyrimidine diphosphate + 2-(2-Carboxy-4-methylthiazol-5-yl)ethyl phosphate <=> Thiamin monophosphate + Diphosphate + CO2 (R10712, EC 2.5.1.3). Catalysed by thiamine-phosphate pyrophosphorylase: LI99_03925.
Step 9: Thiamin monophosphate <=> Thiamin diphosphate. ATP + Thiamin monophosphate <=> ADP + Thiamin diphosphate (R00617, EC 2.7.4.16). Catalysed by thiamine-monophosphate kinase: LI99_11925.

[Glyoxylate cycle (module M00012, partly present)]
Step 1: Acetyl-CoA + Oxaloacetate <=> Citrate. Reaction R00351 (LI99_20035, LI99_28050, LI99_28070, LI99_32855), as in step 1 of module M00009.
Step 2: Citrate <=> cis-Aconitate. Reaction R01325 (acnA), as in step 2 of module M00009.
Step 3: cis-Aconitate <=> Isocitrate. Reaction R01900 (acnA), as in step 2 of module M00009.
Step 4: Isocitrate <=> Glyoxylate. Isocitrate <=> Succinate + Glyoxylate (R00479, EC 4.1.3.1). Catalysed by isocitrate/methylisocitrate lyase: LI99_04525, LI99_18420.
Step 5: Acetyl-CoA + Glyoxylate <=> (S)-Malate. (S)-Malate + CoA <=> Acetyl-CoA + H2O + Glyoxylate (R00472, EC 2.3.3.9). Catalysed by malate synthase: LI99_18105.
Step 6: (S)-Malate <=> Oxaloacetate. Reaction R00342. No gene is listed for this step.

[Trehalose biosynthesis, D-glucose-1P => trehalose (module M00565, partly present)]
Step 1: D-Glucose 1-phosphate <=> ADP-glucose. Reaction R00948 (LI99_25125), as in step 3 of module M00854.
Step 2: ADP-glucose <=> Amylose. Reaction R02421. No gene is listed for this step.
Step 3: Amylose <=> Starch. Reaction R02110 (LI99_24320, LI99_11680), as in step 5 of module M00854.
Step 4: Starch <=> Maltodextrin. Starch + n H2O <=> (n+1) Maltodextrin (R11261, EC 3.2.1.68). Catalysed by isoamylase: LI99_15845, LI99_32170.
Step 5: Maltodextrin <=> 1-alpha-D-[(1->4)-alpha-D-Glucosyl](n-1)-alpha-D-glucopyranoside (R01824, EC 5.4.99.15). Catalysed by (1->4)-alpha-D-glucan 1-alpha-D-glucosylmutase: LI99_15840.
Step 6: 1-alpha-D-[(1->4)-alpha-D-Glucosyl](n-1)-alpha-D-glucopyranoside <=> alpha,alpha-Trehalose. 1-alpha-D-[(1->4)-alpha-D-Glucosyl](n-1)-alpha-D-glucopyranoside + H2O <=> alpha,alpha-Trehalose + Maltodextrin (R11256, EC 3.2.1.141). Catalysed by maltooligosyltrehalose trehalohydrolase: LI99_15835.

[Pyrimidine degradation, uracil => beta-alanine, thymine => 3-aminoisobutanoate (module M00046, partly present)]
Step 1: Uracil <=> 5,6-Dihydrouracil. Reaction R00978 or R00977. No gene is listed for this step.
Step 2: 5,6-Dihydrouracil <=> 3-Ureidopropionate. 5,6-Dihydrouracil + H2O <=> 3-Ureidopropionate (R02269, EC 3.5.2.2). Catalysed by dihydropyrimidinase: LI99_17690, LI99_19855, LI99_19935.
Step 3: 3-Ureidopropionate <=> beta-Alanine. 3-Ureidopropionate + H2O <=> beta-Alanine + CO2 + Ammonia (R00905, EC 3.5.1.6). Catalysed by beta-ureidopropionase: LI99_17700; beta-ureidopropionase / N-carbamoyl-L-amino-acid hydrolase: LI99_04075, LI99_05880, LI99_19850, LI99_19945.
Step 4: New starting compound: Thymine <=> (R)-5,6-Dihydrothymine. Reaction R01415 or R11026. No gene is listed for this step.
Step 5: (R)-5,6-Dihydrothymine <=> (R)-3-Ureidoisobutyrate. (R)-5,6-Dihydrothymine + H2O <=> (R)-3-Ureidoisobutyrate (R03055, EC 3.5.2.2). Catalysed by dihydropyrimidinase: LI99_17690, LI99_19855, LI99_19935.
Step 6: (R)-3-Ureidoisobutyrate <=> (R)-3-Amino-2-methylpropanoate. (R)-3-Ureidoisobutyrate + H2O <=> (R)-3-Amino-2-methylpropanoate + CO2 + Ammonia (R04666, EC 3.5.1.6). Catalysed by beta-ureidopropionase: LI99_17700; beta-ureidopropionase / N-carbamoyl-L-amino-acid hydrolase: LI99_04075, LI99_05880, LI99_19850, LI99_19945.

[Glucuronate degradation, glucuronate => pyruvate + glyceraldehyde-3P (module M00061, partly present)]
Step 1: D-Glucuronate <=> D-Fructuronate. Reaction R01482. No gene is listed for this step.
Step 2: D-Fructuronate <=> D-Mannonate. D-Mannonate + NAD+ <=> D-Fructuronate + NADH + H+ (R02454, EC 1.1.1.57). Catalysed by fructuronate reductase: LI99_14470.
Step 3: D-Mannonate <=> 2-Dehydro-3-deoxy-D-gluconate. D-Mannonate <=> 2-Dehydro-3-deoxy-D-gluconate + H2O (R05606, EC 4.2.1.8). Catalysed by mannonate dehydratase: LI99_14480.
Step 4: 2-Dehydro-3-deoxy-D-gluconate <=> 2-Dehydro-3-deoxy-6-phospho-D-gluconate. ATP + 2-Dehydro-3-deoxy-D-gluconate <=> ADP + 2-Dehydro-3-deoxy-6-phospho-D-gluconate (R01541, EC 2.7.1.45). Catalysed by 2-dehydro-3-deoxygluconokinase: LI99_14475, LI99_18810.
Step 5: 2-Dehydro-3-deoxy-6-phospho-D-gluconate <=> Pyruvate + D-Glyceraldehyde 3-phosphate. Reaction R05605 (LI99_01565, LI99_18825), as in step 4 of module M00008.

[Benzoate degradation, benzoate => catechol / methylbenzoate => methylcatechol (module M00551, partly present)]
Step 1: Benzoate <=> (1R,6S)-1,6-Dihydroxycyclohexa-2,4-diene-1-carboxylate. Benzoate + NADH + H+ + Oxygen <=> (1R,6S)-1,6-Dihydroxycyclohexa-2,4-diene-1-carboxylate + NAD+ (R05621, EC 1.14.12.10). Catalysed by benzoate/toluate 1,2-dioxygenase subunit alpha: LI99_09525; benzoate/toluate 1,2-dioxygenase subunit beta: LI99_09520; benzoate/toluate 1,2-dioxygenase reductase component: LI99_09515.
Step 2: (1R,6S)-1,6-Dihydroxycyclohexa-2,4-diene-1-carboxylate <=> Catechol. Reaction R00813. No gene is listed for this step.
Step 3: New starting compound: Toluate <=> cis-1,2-Dihydroxy-4-methylcyclohexa-3,5-diene-1-carboxylate. Toluate + Oxygen + NADH + H+ <=> cis-1,2-Dihydroxy-4-methylcyclohexa-3,5-diene-1-carboxylate + NAD+ (R05290, EC 1.14.12.-). Catalysed by benzoate/toluate 1,2-dioxygenase subunit alpha: LI99_09525; benzoate/toluate 1,2-dioxygenase subunit beta: LI99_09520; benzoate/toluate 1,2-dioxygenase reductase component: LI99_09515.
Step 4: cis-1,2-Dihydroxy-4-methylcyclohexa-3,5-diene-1-carboxylate <=> 4-Methylcatechol. Reaction R05292. No gene is listed for this step.
Step 5: New starting compound: o-Toluate <=> 1,2-Dihydroxy-6-methylcyclohexa-3,5-dienecarboxylate. o-Toluate + Oxygen + NADH + H+ <=> 1,2-Dihydroxy-6-methylcyclohexa-3,5-dienecarboxylate + NAD+ (R05428, EC 1.14.12.-). Catalysed by benzoate/toluate 1,2-dioxygenase subunit alpha: LI99_09525; benzoate/toluate 1,2-dioxygenase subunit beta: LI99_09520; benzoate/toluate 1,2-dioxygenase reductase component: LI99_09515.
Step 6: 1,2-Dihydroxy-6-methylcyclohexa-3,5-dienecarboxylate <=> 2,3-Dihydroxytoluene. Reaction R05314. No gene is listed for this step.
Step 7: New starting compound: m-Methylbenzoate <=> 1,6-Dihydroxy-5-methylcyclohexa-2,4-dienecarboxylate. m-Methylbenzoate + NADH + Oxygen + H+ <=> 1,6-Dihydroxy-5-methylcyclohexa-2,4-dienecarboxylate + NAD+ (R05665, EC 1.14.12.-). Catalysed by benzoate/toluate 1,2-dioxygenase subunit alpha: LI99_09525; benzoate/toluate 1,2-dioxygenase subunit beta: LI99_09520; benzoate/toluate 1,2-dioxygenase reductase component: LI99_09515.
Step 8: 1,6-Dihydroxy-5-methylcyclohexa-2,4-dienecarboxylate <=> 2,3-Dihydroxytoluene. Reaction R05309. No gene is listed for this step.

[Molybdenum cofactor biosynthesis, GTP => molybdenum cofactor (module M00880, partly present)]
Step 1: GTP <=> (8S)-3',8-Cyclo-7,8-dihydroguanosine 5'-triphosphate. GTP + S-Adenosyl-L-methionine + Reduced acceptor <=> (8S)-3',8-Cyclo-7,8-dihydroguanosine 5'-triphosphate + 5'-Deoxyadenosine + L-Methionine + Acceptor (R09394, EC 4.1.99.22). Catalysed by GTP 3',8-cyclase: LI99_28175.
Step 2: (8S)-3',8-Cyclo-7,8-dihydroguanosine 5'-triphosphate <=> Precursor Z. (8S)-3',8-Cyclo-7,8-dihydroguanosine 5'-triphosphate + H2O <=> Precursor Z + Diphosphate (R11372, EC 4.6.1.17). Catalysed by cyclic pyranopterin monophosphate synthase: LI99_28200.
Step 3: Precursor Z <=> Molybdopterin. Precursor Z + 2 Thiocarboxy-[sulfur-carrier protein] <=> Molybdopterin + 2 Sulfur-carrier protein (R09395, EC 2.8.1.12). Catalysed by molybdopterin synthase catalytic subunit: LI99_28190.
Step 4: Molybdopterin <=> Adenylated molybdopterin. Reaction R09726. No gene is listed for this step.
Step 5: Adenylated molybdopterin <=> Molybdoenzyme molybdenum cofactor. Adenylated molybdopterin + Molybdate <=> Molybdoenzyme molybdenum cofactor + AMP + H2O (R09735, EC 2.10.1.1). Catalysed by molybdopterin molybdotransferase: LI99_04285, LI99_27040.

[Phenylalanine biosynthesis, chorismate => phenylpyruvate => phenylalanine (module M00024, partly present)]
Step 1: Chorismate <=> Prephenate (R01715, EC 5.4.99.5). Catalysed by chorismate mutase: LI99_10520, LI99_27370.
Step 2: Prephenate <=> Phenylpyruvate. Prephenate <=> Phenylpyruvate + H2O + CO2 (R01373, EC 4.2.1.51, 4.2.1.91). Catalysed by cyclohexadienyl dehydratase: LI99_17130; prephenate dehydratase: LI99_31730.
Step 3: Phenylpyruvate <=> L-Phenylalanine. L-Phenylalanine + 2-Oxoglutarate <=> Phenylpyruvate + L-Glutamate (R00694, EC 2.6.1.9). Catalysed by histidinol-phosphate aminotransferase: LI99_07450, LI99_15945, LI99_31405.

[Tyrosine biosynthesis, chorismate => HPP => tyrosine (module M00025, partly present)]
Step 1: Chorismate <=> Prephenate. Reaction R01715 (LI99_10520, LI99_27370), as in step 1 of module M00024.
Step 2: Prephenate <=> 3-(4-Hydroxyphenyl)pyruvate. Prephenate + NAD+ <=> 3-(4-Hydroxyphenyl)pyruvate + CO2 + NADH + H+ (R01728, EC 1.3.1.12). Catalysed by prephenate dehydrogenase: LI99_31300.
Step 3: 3-(4-Hydroxyphenyl)pyruvate <=> L-Tyrosine. L-Tyrosine + 2-Oxoglutarate <=> 3-(4-Hydroxyphenyl)pyruvate + L-Glutamate (R00734, EC 2.6.1.9). Catalysed by histidinol-phosphate aminotransferase: LI99_07450, LI99_15945, LI99_31405.

[Methionine degradation (module M00035, partly present)]
Step 1: L-Methionine <=> S-Adenosyl-L-methionine. Orthophosphate + Diphosphate + S-Adenosyl-L-methionine <=> ATP + L-Methionine + H2O (R00177, EC 2.5.1.6). Catalysed by S-adenosylmethionine synthetase: LI99_15205.
Step 2: S-Adenosyl-L-methionine <=> S-Adenosyl-L-homocysteine. Reaction R04858. No gene is listed for this step.
Step 3: S-Adenosyl-L-homocysteine <=> L-Homocysteine. S-Adenosyl-L-homocysteine + H2O <=> Adenosine + L-Homocysteine (R00192, EC 3.13.2.1). Catalysed by adenosylhomocysteinase: LI99_09190.
Step 4: L-Serine + L-Homocysteine <=> L-Cystathionine. Reaction R01290 (LI99_26065), as in step 1 of module M00338.

[C1-unit interconversion, prokaryotes (module M00140, partly present)]
Step 1: Tetrahydrofolate <=> 5,10-Methylenetetrahydrofolate. 5,10-Methylenetetrahydrofolate + Glycine + H2O <=> Tetrahydrofolate + L-Serine (R00945, EC 2.1.2.1). Catalysed by glycine hydroxymethyltransferase: LI99_25965.
Step 2: 5,10-Methylenetetrahydrofolate <=> 5,10-Methenyltetrahydrofolate. 5,10-Methylenetetrahydrofolate + NADP+ <=> 5,10-Methenyltetrahydrofolate + NADPH (R01220, EC 1.5.1.5). Catalysed by methylenetetrahydrofolate dehydrogenase (NADP+) / methenyltetrahydrofolate cyclohydrolase: LI99_08220.
Step 3: 5,10-Methenyltetrahydrofolate <=> 10-Formyltetrahydrofolate. 5,10-Methenyltetrahydrofolate + H2O <=> 10-Formyltetrahydrofolate + H+ (R01655, EC 3.5.4.9). Catalysed by methylenetetrahydrofolate dehydrogenase (NADP+) / methenyltetrahydrofolate cyclohydrolase: LI99_08220.
Step 4: 10-Formyltetrahydrofolate <=> Tetrahydrofolate. Reaction R00943. No gene is listed for this step.

[Histidine degradation, histidine => N-formiminoglutamate => glutamate (module M00045, partly present)]
Step 1: L-Histidine <=> Urocanate. L-Histidine <=> Urocanate + Ammonia (R01168, EC 4.3.1.3). Catalysed by histidine ammonia-lyase: LI99_05895.
Step 2: Urocanate <=> 4-Imidazolone-5-propanoate. 4-Imidazolone-5-propanoate <=> Urocanate + H2O (R02914, EC 4.2.1.49). Catalysed by urocanate hydratase: LI99_05875.
Step 3: 4-Imidazolone-5-propanoate <=> N-Formimino-L-glutamate. 4-Imidazolone-5-propanoate + H2O <=> N-Formimino-L-glutamate (R02288, EC 3.5.2.7). Catalysed by imidazolonepropionase: LI99_05890.
Step 4: N-Formimino-L-glutamate <=> N-Formyl-L-glutamate. Reaction R02286. No gene is listed for this step.
Step 5: N-Formyl-L-glutamate <=> L-Glutamate. Reaction R00525. No gene is listed for this step.

[Isoleucine biosynthesis, pyruvate => 2-oxobutanoate (module M00535, partly present)]
Step 1: Pyruvate <=> (R)-2-Methylmalate. Reaction R07399. No gene is listed for this step.
